One subsystem of iPfu, Genome-scale metabolic model of Pyrococcus furiosus Strain DSM 3638 (zhanglab/GEM-iPfu), a genome-scale metabolic model of an organism or community that the file does not name: 9 reactions and 8 genes.

1. 2-Phosphoglycerate kinase (2PGK), EC 2.7.2.-
   ATP + 2-Phospho-D-glycerate (2PG) -> ADP + 2,3-Bisphospho-D-glycerate  (cytosol)
   Genes: PF0078
   Evidence: PMID 8159166

2. Cyclic 2,3-diphosphoglycerate synthetase (cDPGS)
   ATP + 2,3-Bisphospho-D-glycerate <-> ADP + Phosphate + Cyclic 2,3-bisphospho-D-glycerate (cDPG)  (cytosol)
   Genes: PF0079
   Evidence: PMID 8320225

3. Mannosyl-3-phosphoglycerate synthase (MPGS), EC 2.4.1.217
   GDP-D-mannose + 3-Phospho-D-glycerate (3PG) <-> GDP + 2-(alpha-D-Mannosyl)-3-phosphoglycerate  (cytosol)
   Genes: PF0591
   Evidence: PMID 11562374

4. Mannosyl-3-phosphoglycerate phosphatase (MPGP), EC 3.1.3.70
   H2O + 2-(alpha-D-Mannosyl)-3-phosphoglycerate <-> Phosphate + Proton (H+) + Mannosylglycerate (MG)  (cytosol)
   Genes: PF0590
   Evidence: PMID 11562374

5. diphthine:ammonia ligase (AMP-forming), EC 6.3.1.14
   ATP + Ammonia + Proton (H+) + Peptide diphthine <-> Diphosphate + AMP + Peptide diphthamide  (cytosol)
   Genes: PF0828

6. Inositol-1-phosphate synthase (IPS), EC 5.5.1.4
   D-Glucose 6-phosphate (G6P) <-> 1D-myo-Inositol 3-phosphate (L-myo-Inositol 1-phosphate)  (cytosol)
   Genes: PF1616
   Evidence: PMID 26005095

7. CTP inositol-1-phosphate cytidylyltransferase (IPCT), EC 2.7.7.74
   CTP + 1D-myo-Inositol 3-phosphate (L-myo-Inositol 1-phosphate) <-> Diphosphate + CDP-1L-myo-inositol  (cytosol)
   Genes: PF1058
   Evidence: PMID 17526717

8. CDP-inositol:inositol-1-phosphate transferase (PIPS), EC 2.7.8.34
   1D-myo-Inositol 3-phosphate (L-myo-Inositol 1-phosphate) + CDP-1L-myo-inositol <-> CMP + Bis(1L-myo-inositol)-3,1'-phosphate 1-phosphate  (cytosol)
   Genes: PF1058
   Evidence: PMID 17526717

9. Inositol-1-monophosphatase (IMP)
   H2O + Bis(1L-myo-inositol)-3,1'-phosphate 1-phosphate -> Phosphate + Proton (H+) + L,L-di-myo-inositol 1,3'-phosphate (DIP)  (cytosol)
   Genes: PF2014
   Evidence: PMID 26005095, 22026421

Subsystem: "Biosynthesis of compatible solute"